Val Metabolism in Helicobacter pylori 26695
Subsystem of OptFlux repository model iIT341, a genome-scale metabolic model of Helicobacter pylori 26695. It holds 1 reaction and 1 gene.

reaction | equation | compartment | EC | gene rule | PMID
acetohydroxy acid isomeroreductase | (S)-2-Acetolactate + H+ + NADPH => (R)-2,3-Dihydroxy-3-methylbutanoate + NADP+ | cytosol | 1.1.1.86 | HP0330 | -